One subsystem of AGORA2 Barnesiella intestinihominis YIT 11860, a genome-scale metabolic model of Barnesiella intestinihominis YIT 11860, version 2.01: 25 reactions and 14 genes.

1. glucosamine-1-phosphate N-acetyltransferase, EC 2.3.1.157
   Acetyl-CoA + D-Glucosamine 1-phosphate -> N-Acetyl-D-glucosamine 1-phosphate + CoA + H+  (cytosol)

2. phosphoglucosamine mutase, EC 5.4.2.10
   D-Glucosamine 1-phosphate <-> D-Glucosamine 6-phosphate  (cytosol)
   Genes: 742726.3.1602_3.peg

3. DTDP-4-Dehydrorhamnose 3, 5-Epimerase, EC 5.1.3.13
   dTDP-4-dehydro-6-deoxy-alpha-D-glucose(2-) -> dTDP-4-dehydro-6-deoxy-L-mannose(2-)  (cytosol)
   Genes: g.27473.CDS.2085

4. myristoyl-lipoteichoic acid synthesis (n=24), linked, N-acetylglucosamine substituted, EC 2.7.8.-
   Myristoyllipoteichoic acid (n=24), linked, unsubstituted + 24 UDP-N-acetyl-alpha-D-glucosamine(2-) <-> 24 H+ + Myristoyllipoteichoic acid (n=24), linked, N-acetyl-D-glucosamine + 24 UDP  (cytosol)
   Genes: g.27473.CDS.346 or g.27473.CDS.1520

5. palmitoyl-lipoteichoic acid synthesis (n=24), linked, N-acetylglucosamine substituted, EC 2.7.8.-
   Palmitoyllipoteichoic acid (n=24), linked, unsubstituted + 24 UDP-N-acetyl-alpha-D-glucosamine(2-) <-> 24 H+ + Palmitoyllipoteichoic acid (n=24), linked, N-acetyl-D-glucosamine + 24 UDP  (cytosol)
   Genes: g.27473.CDS.346 or g.27473.CDS.1520

6. stearoyl-lipoteichoic acid synthesis (n=24), linked, N-acetylglucosamine substituted, EC 2.7.8.-
   Stearoyllipoteichoic acid (n=24), linked, unsubstituted + 24 UDP-N-acetyl-alpha-D-glucosamine(2-) <-> 24 H+ + Stearoyllipoteichoic acid (n=24), linked, N-acetyl-D-glucosamine + 24 UDP  (cytosol)
   Genes: g.27473.CDS.346 or g.27473.CDS.1520

7. anteisopentadecanoyl-lipoteichoic acid synthesis (n=24), linked, N-acetylglucosamine substituted, EC 2.7.8.-
   Anteisopentadecanoyllipoteichoic acid (n=24), linked, unsubstituted + 24 UDP-N-acetyl-alpha-D-glucosamine(2-) <-> Anteisopentadecanoyllipoteichoic acid (n=24), linked, N-acetyl-D-glucosamine + 24 H+ + 24 UDP  (cytosol)
   Genes: g.27473.CDS.346 or g.27473.CDS.1520

8. anteisoheptadecanoyl-lipoteichoic acid synthesis (n=24), linked, N-acetylglucosamine substituted, EC 2.7.8.-
   Anteisoheptadecanoyllipoteichoic acid (n=24), linked, unsubstituted + 24 UDP-N-acetyl-alpha-D-glucosamine(2-) <-> Anteisoheptadecanoyllipoteichoic acid (n=24), linked, N-acetyl-D-glucosamine + 24 H+ + 24 UDP  (cytosol)
   Genes: g.27473.CDS.346 or g.27473.CDS.1520

9. isotetradecanoyl-lipoteichoic acid synthesis (n=24), linked, N-acetylglucosamine substituted, EC 2.7.8.-
   Isotetradecanoyllipoteichoic acid (n=24), linked, unsubstituted + 24 UDP-N-acetyl-alpha-D-glucosamine(2-) <-> 24 H+ + Isotetradecanoyllipoteichoic acid (n=24), linked, N-acetyl-D-glucosamine + 24 UDP  (cytosol)
   Genes: g.27473.CDS.346 or g.27473.CDS.1520

10. isopentadecanoyl-lipoteichoic acid synthesis (n=24), linked, N-acetylglucosamine substituted, EC 2.7.8.-
   Isopentadecanoyllipoteichoic acid (n=24), linked, unsubstituted + 24 UDP-N-acetyl-alpha-D-glucosamine(2-) <-> 24 H+ + Isopentadecanoyllipoteichoic acid (n=24), linked, N-acetyl-D-glucosamine + 24 UDP  (cytosol)
   Genes: g.27473.CDS.346 or g.27473.CDS.1520

11. isohexadecanoyl-lipoteichoic acid synthesis (n=24), linked, N-acetylglucosamine substituted, EC 2.7.8.-
   Isohexadecanoyllipoteichoic acid (n=24), linked, unsubstituted + 24 UDP-N-acetyl-alpha-D-glucosamine(2-) <-> 24 H+ + Isohexadecanoyllipoteichoic acid (n=24), linked, N-acetyl-D-glucosamine + 24 UDP  (cytosol)
   Genes: g.27473.CDS.346 or g.27473.CDS.1520

12. isoheptadecanoyl-lipoteichoic acid synthesis (n=24), linked, N-acetylglucosamine substituted, EC 2.7.8.-
   Isoheptadecanoyllipoteichoic acid (n=24), linked, unsubstituted + 24 UDP-N-acetyl-alpha-D-glucosamine(2-) <-> 24 H+ + Isoheptadecanoyllipoteichoic acid (n=24), linked, N-acetyl-D-glucosamine + 24 UDP  (cytosol)
   Genes: g.27473.CDS.346 or g.27473.CDS.1520

13. UDP-N-acetylenolpyruvoylglucosamine reductase, EC 1.1.1.158
   H+ + NADPH + UDP-N-acetyl-3-O-(1-carboxyvinyl)-D-glucosamine -> NADP+ + UDP-N-acetylmuramate  (cytosol)
   Genes: g.27473.CDS.1112

14. UDP-N-acetylmuramoyl-L-alanine synthetase, EC 6.3.2.8
   L-alanine + ATP + UDP-N-acetylmuramate -> ADP + H+ + phosphate + UDP-N-acetylmuramoyl-L-alanine  (cytosol)
   Genes: g.27473.CDS.2969

15. UDP-N-acetylmuramoyl-L-alanyl-D-glutamate synthetase, EC 6.3.2.9
   ATP + D-Glutamate + UDP-N-acetylmuramoyl-L-alanine -> ADP + H+ + phosphate + UDP-N-acetylmuramoyl-L-alanyl-D-glutamate  (cytosol)
   Genes: g.27473.CDS.2946

16. UDP-N-acetylmuramoyl-L-alanyl-D-glutamyl-meso-2,6-diaminopimelate synthetase, EC 6.3.2.13
   meso-2,6-Diaminoheptanedioate + ATP + UDP-N-acetylmuramoyl-L-alanyl-D-glutamate -> ADP + H+ + phosphate + UDP-N-acetylmuramoyl-L-alanyl-D-gamma-glutamyl-meso-2,6-diaminopimelate  (cytosol)
   Genes: g.27473.CDS.2962

17. UDP-N-acetylmuramoyl-L-alanyl-D-glutamyl-meso-2,6-diaminopimeloyl-D-alanyl-D-alanine synthetase, EC 6.3.2.15
   D-Alanyl-D-alanine + ATP + UDP-N-acetylmuramoyl-L-alanyl-D-gamma-glutamyl-meso-2,6-diaminopimelate -> ADP + H+ + phosphate + UDP-N-acetylmuramoyl-L-alanyl-D-glutamyl-meso-2,6-diaminopimeloyl-D-alanyl-D-alanine  (cytosol)
   Genes: g.27473.CDS.337 or g.27473.CDS.145

18. phospho-N-acetylmuramoyl-pentapeptide-transferase (meso-2,6-diaminopimelate), EC 2.7.8.13
   Undecaprenyl phosphate + UDP-N-acetylmuramoyl-L-alanyl-D-glutamyl-meso-2,6-diaminopimeloyl-D-alanyl-D-alanine -> Undecaprenyl-diphospho-N-acetylmuramoyl-L-alanyl-D-glutamyl-meso-2,6-diaminopimeloyl-D-alanyl-D-alanine + UMP  (cytosol)
   Genes: g.27473.CDS.2926

19. UDP-N-acetylglucosamine-N-acetylmuramyl-(pentapeptide)pyrophosphoryl-undecaprenol N-acetylglucosamine transferase, EC 2.4.1.227
   UDP-N-acetyl-alpha-D-glucosamine(2-) + Undecaprenyl-diphospho-N-acetylmuramoyl-L-alanyl-D-glutamyl-meso-2,6-diaminopimeloyl-D-alanyl-D-alanine -> H+ + Undecaprenyl-diphospho-N-acetylmuramoyl-(N-acetylglucosamine)-L-ala-D-glu-meso-2,6-diaminopimeloyl-D-ala-D-ala + UDP  (cytosol)
   Genes: g.27473.CDS.2932

20. Peptidoglycan subunit synthesis
   Peptidoglycan polymer (n-1 subunits) + H+ + Undecaprenyl-diphospho-N-acetylmuramoyl-(N-acetylglucosamine)-L-ala-D-glu-meso-2,6-diaminopimeloyl-D-ala-D-ala -> Peptidoglycan polymer (n subunits) + CO2 + Undecaprenyl diphosphate  (cytosol)

21. undecaprenyl-diphosphatase, EC 3.6.1.27
   H2O + Undecaprenyl diphosphate -> H+ + phosphate + Undecaprenyl phosphate  (cytosol)
   Genes: g.27473.CDS.2722

22. UDP-N-acetylglucosamine:undecaprenylphosphate N-acetylglucosamine -1-phosphate transferase, EC 2.7.8.33
   UDP-N-acetyl-alpha-D-glucosamine(2-) + Undecaprenyl phosphate -> UMP + Undecaprenyl diphospho N-acetyl-glucosamine  (cytosol)
   Genes: g.27473.CDS.346 or g.27473.CDS.1520

23. phospho-N-acetylmuramoyl-pentapeptide-transferase (gamma-glutamate), EC 2.7.8.13
   UDP-N-acetylmuramoyl-L-alanyl-gamma-D-glutamyl-L-lysyl-D-alanyl-D-alanine + Undecaprenyl phosphate -> Undecaprenyl-diphospho-N-acetylmuramoyl-L-alanyl-gamma-D-glutamyl-L-lysyl-D-alanyl-D-alanine + UMP  (cytosol)
   Genes: g.27473.CDS.2926

24. UDP-N-acetylglucosamine-N-acetylmuramyl-(pentapeptide)pyrophosphoryl-undecaprenol N-acetylglucosamine transferase, EC 2.4.1.227
   Undecaprenyl-diphospho-N-acetylmuramoyl-L-alanyl-gamma-D-glutamyl-L-lysyl-D-alanyl-D-alanine + UDP-N-acetyl-alpha-D-glucosamine(2-) -> H+ + Undecaprenyl-diphospho-N-acetylmuramoyl-(N-acetylglucosamine)-L-alanyl-gamma-D-glutamyl-L-lysyl-D-alanyl-D-alanine + UDP  (cytosol)
   Genes: g.27473.CDS.2932

25. URFGTT, EC 2.1.1.-
   2-Octaprenyl-6-methoxy-1,4-benzoquinone + S-Adenosyl-L-methionine -> 2-Octaprenyl-3-methyl-6-methoxy-1,4-benzoquinone + S-Adenosyl-L-homocysteine + H+  (cytosol)
   Genes: 742726.3.755_13.peg

Subsystem: Cell wall biosynthesis